Glycerophospholipid metabolism in Alistipes sp. CAG:514
Subsystem of 1262696.0 (lanl/friendlyNets), a genome-scale metabolic model of Alistipes sp. CAG:514. It holds 6 reactions and 6 genes.
The model file names no subsystems; reactions are grouped by the subsystem or pathway that their identifiers have in BiGG, VMH, KEGG or MetaCyc, so a group may be only a fragment of its pathway.

reaction | equation | compartment | EC | gene rule | PMID
rxn00758_c0: sn-Glycero-3-phosphocholine glycerophosphohydrolase | Glycerophosphocholine + H2O => Choline + H+ + Glycerol-3-phosphate | cytosol | 3.1.4.2, 3.1.4.46 | CCX51515.1 or CCX52056.1 | -
rxn00612_c0: sn-Glycerol-3-phosphate:NADP+ 2-oxidoreductase | NADP + Glycerol-3-phosphate <=> NADPH + H+ + Glycerone-phosphate | cytosol | 1.1.1.94 | CCX53006.1 | -
rxn00611_c0: sn-Glycerol-3-phosphate:NAD+ 2-oxidoreductase | NAD + Glycerol-3-phosphate <=> NADH + H+ + Glycerone-phosphate | cytosol | 1.1.1.8, 1.1.1.94 | CCX53006.1 | -
rxn00616_c0: sn-Glycerol-3-phosphate:(acceptor) 2-oxidoreductase | FAD + H+ + Glycerol-3-phosphate <=> FADH2 + Glycerone-phosphate | cytosol | 1.1.5.3, 1.1.99.5 | CCX51863.1 or CCX51862.1 | -
rxn00621_c0: CTP:sn-glycerol-3-phosphate cytidylyltransferase | CTP + Glycerol-3-phosphate => CDPglycerol + PPi | cytosol | 2.7.7.39 | CCX51984.1 | -
rxn01073_c0: sn-Glycero-3-phosphoethanolamine glycerophosphohydrolase | H2O + Glycerophosphoethanolamine => Aminoethanol + H+ + Glycerol-3-phosphate | cytosol | 3.1.4.2, 3.1.4.46 | CCX51515.1 or CCX52056.1 | -